One subsystem of Path2Models BMID000000140276, a genome-scale metabolic model of Parabacteroides distasonis (strain ATCC 8503 / DSM 20701 / NCTC 11152): 1 reaction.
The model assigns no subsystems; reactions are grouped by the KEGG pathway of their KEGG reaction, so a group may be only a fragment of its pathway. Arrows are two-way because the pipeline did not curate directions.

reaction | equation | compartment | EC | gene rule | PMID
R04293 | H2O + quinolinate(2-) <=> cis,cis-2-amino-3-(3-oxoprop-1-enyl)but-2-enedioate | intracellular | - | - | -

Subsystem: Tryptophan metabolism